# Bacterial secretion system - Mycoplasma haemofelis Ohio2
KEGG pathway mhf03070
Organism: Mycoplasma haemofelis Ohio2 (Prokaryotes > Bacteria > Mycoplasmatota > Mycoplasma)
Projected from a reference pathway through KEGG orthologs, so not all of it need apply to this organism.
Only part of this genome's gene assignments is listed here.
Class: Environmental Information Processing > Membrane transport

[Genes]
- secA (MHF_0067): preprotein translocase subunit SecA [K03070; EC 7.4.2.8]
- secY (MHF_1513): preprotein translocase subunit SecY [K03076]
- ffh (MHF_0015): signal recognition particle subunit SRP54 [K03106; EC 3.6.5.4]
- ftsY (MHF_0038): fused signal recognition particle receptor [K03110]
- oxaA (MHF_1614): YidC/Oxa1 family membrane protein insertase [K03217]
